2_Group2_ENRICHMENT (AuReMe/MeneVal): pyridoxal 5'-phosphate salvage I
Organism: an organism or community that the file does not name
5 reactions and 3 genes.
The model file names no subsystems; reactions are grouped by the subsystem or pathway that their identifiers have in BiGG, VMH, KEGG or MetaCyc, so a group may be only a fragment of its pathway.

- ATP + pyridoxine → pyridoxine 5'-phosphate + H+ + ADP in the cytosol. Pyridoxamine kinase, encoded by (c2028) or (c2953).
- pyridoxine 5'-phosphate + dioxygen → pyridoxal 5'-phosphate + hydrogen peroxide in the cytosol. Pyridoxamine 5'-phosphate oxidase, encoded by c2030.
- pyridoxamine + ATP → ADP + H+ + pyridoxamine 5'-phosphate in the cytosol. Pyridoxamine kinase, encoded by (c2953) or (c2028).
- H2O + pyridoxamine 5'-phosphate + dioxygen → ammonium + pyridoxal 5'-phosphate + hydrogen peroxide in the cytosol. Pyridoxamine 5'-phosphate oxidase, encoded by c2030.
- ATP + pyridoxal → pyridoxal 5'-phosphate + ADP + H+ in the cytosol. Pyridoxamine kinase, encoded by (c2028) or (c2953).

Genes: c2030, c2028, c2953